AGORA2 Haemophilus haemolyticus M21127: O-glycan degradation
Organism: Haemophilus haemolyticus M21127
4 reactions and 2 genes.
Reactions are grouped by the subsystem they have in other AGORA2 strains.

reaction | equation | compartment | EC | gene rule | PMID
GD1BS: GD1b synthase | CMP-N-acetyl-beta-neuraminate(2-) + ganglioside GM1 <=> CMP + GD1b + proton | cytoplasm | - | GGA_RS07080 or WP_005633575.1 | -
GD2S: GD2 synthase | N-Acetyl-D-galactosaminyl-1,4-beta-N-acetylneuraminyl-2,3-alpha-D- galactosyl-1,4-beta-D-glucosylceramide + CMP-N-acetyl-beta-neuraminate(2-) <=> CMP + GD2 + proton | cytoplasm | - | WP_005633575.1 or GGA_RS07080 | -
GQ1S: GQ1 synthase | CMP-N-acetyl-beta-neuraminate(2-) + GT1a <=> CMP + GQ1 + proton | cytoplasm | - | WP_005633575.1 or GGA_RS07080 | -
GT1BS: GT1b synthase | CMP-N-acetyl-beta-neuraminate(2-) + N-acetylneuraminosyl-D-galactosyl-N-acetyl-D-galactosaminyl-(N-acetylneuraminosyl)-D-galactosyl-D-glucosylceramide dianion <=> CMP + GT1b + proton | cytoplasm | - | WP_005633575.1 or GGA_RS07080 | -